theophylline degradation in Ectocarpus
Subsystem of phaeogem Ectocarpus sp6 SP, a genome-scale metabolic model of Ectocarpus. It holds 4 reactions and 2 genes.

1. rxn07757 (RXN-13109)
   3-methylxanthine + NAD(P)H + dioxygen + H+ -> xanthine + NAD(P)+ + formaldehyde + H2O  (cytosol)
   Genes: predicted_E_siliculosus_1a_M_contig595_13798_1_vs_Ecto-sp6_S_contig133

2. xanthine:NAD+ oxidoreductase (RXN0-901)
   xanthine + NAD+ + H2O <-> urate + NADH + H+  (cytosol)
   Genes: Ecto_sp6_S_contig2_5916_1

3. Xanthine:oxygen oxidoreductase (XANTHINE-OXIDASE-RXN)
   xanthine + dioxygen + H2O -> urate + hydrogen peroxide  (cytosol)
   Genes: Ecto_sp6_S_contig2_5916_1

4. theophylline N1-demethylase (RXN-13110)
   theophylline + NAD(P)H + dioxygen + H+ -> H2O + 1-methylxanthine + NAD(P)+ + formaldehyde  (cytosol)
   Genes: predicted_E_siliculosus_1a_M_contig595_13798_1_vs_Ecto-sp6_S_contig133

Genes: predicted_E_siliculosus_1a_M_contig595_13798_1_vs_Ecto-sp6_S_contig133, Ecto_sp6_S_contig2_5916_1